model (chan-csu/OptForce_Bdoh): genome-scale metabolic model of an organism or community that the file does not name
File model.mat in the GitHub repository chan-csu/OptForce_Bdoh.

The model has 849 reactions, 855 metabolites and 532 genes. Metabolites by compartment: unstated 855.
The model file names no subsystems; reactions are grouped by the subsystem or pathway that their identifiers have in BiGG, VMH, KEGG or MetaCyc, so a group may be only a fragment of its pathway.

Subsystems (reactions, genes):
- Reactions with no subsystem: 189, 142
- Exchange and demand reactions: 82, 0
- superpathway of chorismate metabolism: 31, 19
- superpathway of purine nucleotides de novo biosynthesis II: 20, 15
- adenosylcobalamin biosynthesis II (aerobic): 18, 17
- superpathway of branched chain amino acid biosynthesis: 16, 13
- L-histidine biosynthesis: 10, 11
- homolactic fermentation: 10, 9
- peptidoglycan biosynthesis I (meso-diaminopimelate containing): 10, 9
- superpathway of histidine, purine, and pyrimidine biosynthesis: 8, 8
- N10-formyl-tetrahydrofolate biosynthesis: 8, 6
- L-arginine biosynthesis I (via L-ornithine): 7, 9
- Porphyrin and chlorophyll metabolism: 7, 4
- L-lysine biosynthesis I: 7, 4
- peptidoglycan biosynthesis V (beta-lactam resistance): 7, 9
- purine nucleobases degradation I (anaerobic): 6, 16
- colanic acid building blocks biosynthesis: 6, 8
- Purine metabolism: 6, 4
- pyrimidine deoxyribonucleotides de novo biosynthesis III: 6, 3
- mixed acid fermentation: 6, 5
- Calvin-Benson-Bassham cycle: 6, 6
- flavin biosynthesis II (archaea): 5, 4
- L-methionine biosynthesis I: 5, 2
- O-antigen building blocks biosynthesis (E. coli): 5, 4
- superpathway of fucose and rhamnose degradation: 5, 4
- Pyrimidine metabolism: 5, 4
- methylerythritol phosphate pathway I: 5, 7
- peptidoglycan biosynthesis II (staphylococci): 4, 10
- dTDP-L-rhamnose biosynthesis: 4, 6
- L-tryptophan degradation XI (mammalian, via kynurenine): 4, 1
- superpathway of allantoin degradation in yeast: 4, 5
- coenzyme A biosynthesis I (prokaryotic): 4, 3
- purine deoxyribonucleosides degradation I: 4, 2
- L-glutamate degradation VII (to butanoate): 4, 4
- superpathway of adenosylcobalamin salvage from cobinamide I: 4, 3
- L-histidine degradation I: 4, 5
- L-ascorbate degradation V: 4, 0
- L-histidine degradation VI: 3, 0
- pyrimidine deoxyribonucleosides degradation: 3, 2
- NAD de novo biosynthesis II (from tryptophan): 3, 1
- purine nucleotides degradation II (aerobic): 3, 3
- phosphopantothenate biosynthesis I: 3, 0
- adenosylcobalamin biosynthesis I (anaerobic): 3, 3
- superpathway of purines degradation in plants: 3, 1
- superpathway of acetate utilization and formation: 3, 3
- uracil degradation I (reductive): 3, 1
- Alanine, aspartate and glutamate metabolism: 3, 6
- peptidoglycan biosynthesis III (mycobacteria): 3, 7
- L-lysine biosynthesis II: 3, 3
- enterobacterial common antigen biosynthesis: 2, 2
- poly(ribitol phosphate) wall teichoic acid biosynthesis I (B. subtilis): 2, 1
- biotin-carboxyl carrier protein assembly: 2, 1
- S-adenosyl-L-methionine cycle I: 2, 2
- L-lysine biosynthesis IV: 2, 2
- L-arabinose degradation I: 2, 2
- L-cysteine biosynthesis IX (Trichomonas vaginalis): 2, 9
- menaquinol-7 biosynthesis: 2, 2
- nicotine biosynthesis: 2, 1
- acetoacetate degradation (to acetyl CoA): 2, 1
- arsenate detoxification I (glutaredoxin): 2, 1
- noradrenaline and adrenaline degradation: 2, 12
- NADH repair: 2, 0
- nucleoside and nucleotide degradation (archaea): 2, 2
- anhydromuropeptides recycling II: 2, 7
- thymine degradation: 2, 1
- L-threonine biosynthesis: 2, 3
- L-cysteine biosynthesis I: 2, 1
- Phenylalanine metabolism: 2, 0
- 4-chlorocatechol degradation: 2, 1
- phytol degradation: 2, 13
- canavanine biosynthesis: 2, 2
- phosphinothricin tripeptide biosynthesis: 2, 1
- L-isoleucine biosynthesis II: 2, 2
- Glycine, serine and threonine metabolism: 2, 5
- autoinducer AI-2 biosynthesis II (Vibrio): 2, 0
- autoinducer AI-2 biosynthesis I: 2, 0
- L-arginine degradation IV (arginine decarboxylase/agmatine deiminase pathway): 2, 3
- thiamine salvage II: 2, 0
- superpathway of (R,R)-butanediol biosynthesis: 2, 2
- pyridine nucleotide cycling (plants): 2, 1
- L-arginine degradation V (arginine deiminase pathway): 2, 5
- serotonin degradation: 2, 12
- ammonia assimilation cycle III: 2, 1
- Biosynthesis of unsaturated fatty acids: 2, 1
- L-ornithine biosynthesis II: 2, 1
- adenine and adenosine salvage I: 2, 2
- superpathway of pentose and pentitol degradation: 2, 2
- D-sorbitol degradation I: 2, 1
- gluconeogenesis I: 2, 2
- toxoflavin biosynthesis: 2, 1
- superpathway of coenzyme A biosynthesis III (mammals): 2, 2
- anaerobic aromatic compound degradation (Thauera aromatica): 2, 2
- polyisoprenoid biosynthesis (E. coli): 2, 1
- siroheme biosynthesis: 2, 1
- ethanol degradation I: 2, 15
- pyrimidine deoxyribonucleotides de novo biosynthesis II: 2, 1
- L-ascorbate degradation III: 2, 0
- Glycolysis / Gluconeogenesis: 2, 2
- bile acid biosynthesis, neutral pathway: 2, 1
- L-threonine degradation V: 1, 1
- Nicotinate and nicotinamide metabolism: 1, 1
- adenine salvage: 1, 3
- superpathway of bacteriochlorophyll a biosynthesis: 1, 1
- oleate beta-oxidation (reductase-dependent, yeast): 1, 0
- L-arginine degradation VI (arginase 2 pathway): 1, 0
- pyrimidine ribonucleosides salvage II: 1, 1
- protocatechuate degradation II (ortho-cleavage pathway): 1, 0
- L-arginine degradation VII (arginase 3 pathway): 1, 1
- fatty acid salvage: 1, 1
- L-selenocysteine biosynthesis II (archaea and eukaryotes): 1, 1
- L-alanine degradation I: 1, 1
- sulfolactate degradation III: 1, 6
- Cysteine and methionine metabolism: 1, 0
- lipoate salvage II: 1, 0
- reductive TCA cycle I: 1, 1
- superpathway of L-asparagine biosynthesis: 1, 0
- reductive TCA cycle II: 1, 0
- L-isoleucine degradation II: 1, 12
- L-leucine degradation III: 1, 12
- trans-4-hydroxy-L-proline degradation I: 1, 2
- D-glucarate degradation I: 1, 1
- guanylyl molybdenum cofactor biosynthesis: 1, 0
- galactitol degradation: 1, 1
- L-tryptophan degradation V (side chain pathway): 1, 12
- 10-cis-heptadecenoyl-CoA degradation (yeast): 1, 0
- thiamine salvage III: 1, 1
- gamma-linolenate biosynthesis II (animals): 1, 1
- pyrimidine deoxyribonucleotide phosphorylation: 1, 1
- heme b biosynthesis II (anaerobic): 1, 14
- L-ascorbate degradation I (bacterial, anaerobic): 1, 1
- ketogenesis: 1, 1
- superpathway of seleno-compound metabolism: 1, 0
- purine ribonucleosides degradation: 1, 1
- phospholipid remodeling (phosphatidylethanolamine, yeast): 1, 1
- suberin monomers biosynthesis: 1, 1
- menaquinol-6 biosynthesis: 1, 1
- coenzyme M biosynthesis I: 1, 1
- L-phenylalanine degradation III: 1, 12
- L-methionine degradation III: 1, 12
- 1,3-dimethylbenzene degradation to 3-methylbenzoate: 1, 1
- 1,4-dimethylbenzene degradation to 4-methylbenzoate: 1, 1
- UDP-alpha-D-galacturonate biosynthesis II (from D-galacturonate): 1, 0
- L-arginine biosynthesis II (acetyl cycle): 1, 1
- ethylene biosynthesis I (plants): 1, 2
- superpathway of cytosolic glycolysis (plants), pyruvate dehydrogenase and TCA cycle: 1, 1
- L-lysine biosynthesis VI: 1, 1
- L-serine biosynthesis II: 1, 1
- menaquinol-4 biosynthesis II: 1, 0
- salinosporamide A biosynthesis: 1, 1
- L-valine degradation II: 1, 12
- canavanine degradation: 1, 1
- octane oxidation: 1, 1
- Streptomycin biosynthesis: 1, 1
- C4 photosynthetic carbon assimilation cycle, NADP-ME type: 1, 1
- icosapentaenoate biosynthesis II (6-desaturase, mammals): 1, 1
- superpathway of NAD biosynthesis in eukaryotes: 1, 1
- sucrose degradation V (sucrose alpha-glucosidase): 1, 1
- toluene degradation IV (aerobic) (via catechol): 1, 1
- ethanol degradation IV: 1, 0
- flavin biosynthesis III (fungi): 1, 0
- thiamine diphosphate biosynthesis I (E. coli): 1, 0
- Vitamin B6 metabolism: 1, 0
- peptidoglycan cross-bridge biosynthesis II (E. faecium): 1, 1
- hypoglycin biosynthesis: 1, 1
- nitrogen fixation I (ferredoxin): 1, 6
- UREA CYCLE: 1, 4
- alliin metabolism: 1, 0
- UMP biosynthesis III: 1, 1
- D-gluconate degradation: 1, 1
- succinoglycan biosynthesis: 1, 0
- 10-trans-heptadecenoyl-CoA degradation (reductase-dependent, yeast): 1, 0
- glycine biosynthesis III: 1, 1
- heptaprenyl diphosphate biosynthesis: 1, 1
- adenosylcobalamin salvage from cobalamin: 1, 1
- inosine 5'-phosphate degradation: 1, 1
- L-citrulline biosynthesis: 1, 14
- incomplete reductive TCA cycle: 1, 0
- oxalate degradation II: 1, 1
- fructose degradation: 1, 1
- superpathway of L-serine and glycine biosynthesis I: 1, 1
- 3-chlorotoluene degradation II: 1, 1
- D-arabitol degradation: 1, 0
- 4-chlorobenzoate degradation: 1, 1
- L-cysteine biosynthesis VII (from S-sulfo-L-cysteine): 1, 0
- cyanophycin metabolism: 1, 1
- L-valine degradation I: 1, 1
- salidroside biosynthesis: 1, 12
- spermine biosynthesis: 1, 1
- sporopollenin precursors biosynthesis: 1, 1
- stearate biosynthesis I (animals and fungi): 1, 1
- superpathway of fatty acid biosynthesis II (plant): 1, 1
- spermidine biosynthesis I: 1, 1
- pyrimidine nucleobases salvage II: 1, 1
- drosopterin and aurodrosopterin biosynthesis: 1, 1
- fluoroacetate and fluorothreonine biosynthesis: 1, 1
- 4-amino-2-methyl-5-diphosphomethylpyrimidine biosynthesis: 1, 1
- jadomycin biosynthesis: 1, 4
- aspartate superpathway: 1, 0
- butanol and isobutanol biosynthesis (engineered): 1, 2
- peptidoglycan biosynthesis IV (Enterococcus faecium): 1, 7
- L-asparagine biosynthesis II: 1, 0
- formaldehyde assimilation I (serine pathway): 1, 0
- 2-deoxy-D-glucose 6-phosphate degradation: 1, 1
- 4-aminobutanoate degradation V: 1, 1
- oleate biosynthesis I (plants): 1, 1
- (S)-propane-1,2-diol degradation: 1, 12
- citrate lyase activation: 1, 1
- L-lysine biosynthesis III: 1, 0
- Glyoxylate and dicarboxylate metabolism: 1, 1
- N6-L-threonylcarbamoyladenosine37-modified tRNA biosynthesis: 1, 0
- superpathway of ammonia assimilation (plants): 1, 1
- (aminomethyl)phosphonate degradation: 1, 1
- superpathway of pyridoxal 5'-phosphate biosynthesis and salvage: 1, 1
- L-alanine degradation II (to D-lactate): 1, 1
- L-glutamate biosynthesis IV: 1, 1
- pyruvate fermentation to butanoate: 1, 4
- L-histidine degradation III: 1, 1
- 4-methylcatechol degradation (ortho cleavage): 1, 1
- adenine and adenosine salvage III: 1, 0
- aerobic respiration I (cytochrome c): 1, 0
- superoxide radicals degradation: 1, 0
- Entner-Doudoroff shunt: 1, 0
- assimilatory sulfate reduction II: 1, 5
- methylerythritol phosphate pathway II: 1, 1
- L-lysine fermentation to acetate and butanoate: 1, 0
- NAD phosphorylation and dephosphorylation: 1, 0
- L-threonine degradation I: 1, 0
- NAD salvage pathway II (PNC IV cycle): 1, 1
- L-glutamate biosynthesis III: 1, 0
- L-asparagine degradation III (mammalian): 1, 6
- superpathway of pyrimidine ribonucleosides salvage: 1, 1
- thioredoxin pathway: 1, 1
- superpathway of L-aspartate and L-asparagine biosynthesis: 1, 1
- pyrimidine nucleobases salvage I: 1, 2
- pyruvate fermentation to butanol I: 1, 1
- glycerol degradation V: 1, 1
- phosphatidate biosynthesis (yeast): 1, 2
- L-alanine biosynthesis I: 1, 1
- 2,4-dichlorotoluene degradation: 1, 1
- pyrimidine ribonucleosides salvage I: 1, 1
- thiamine diphosphate biosynthesis II (Bacillus): 1, 0
- Benzoate degradation: 1, 0
- xanthine and xanthosine salvage: 1, 1
- glycine biosynthesis IV: 1, 1
- glycerol-3-phosphate to cytochrome bo oxidase electron transfer: 1, 1
- superpathway of methylglyoxal degradation: 1, 1
- Propanoate metabolism: 1, 1
- UTP and CTP dephosphorylation I: 1, 1
- superpathway of guanine and guanosine salvage: 1, 0
- ammonia oxidation I (aerobic): 1, 0
- dissimilatory sulfate reduction I (to hydrogen sufide)): 1, 0
- L-ascorbate biosynthesis IV: 1, 0
- CMP-pseudaminate biosynthesis: 1, 1
- pentose phosphate pathway (non-oxidative branch): 1, 2
- reductive acetyl coenzyme A pathway I (homoacetogenic bacteria): 1, 1
- superpathway of acrylonitrile degradation: 1, 0
- superpathway of aromatic compound degradation via 3-oxoadipate: 1, 1
- ethylene glycol biosynthesis (engineered): 1, 1
- indole-3-acetate biosynthesis III (bacteria): 1, 0
- superpathway of cholesterol degradation I (cholesterol oxidase): 1, 1
- aldoxime degradation: 1, 0
- ascorbate glutathione cycle: 1, 0
- L-arginine degradation X (arginine monooxygenase pathway): 1, 0
- glucose degradation (oxidative): 1, 0
- superpathway of tetrahydrofolate biosynthesis and salvage: 1, 1
- superpathway of L-methionine biosynthesis (by sulfhydrylation): 1, 5
- L-histidine degradation II: 1, 1
- protein S-nitrosylation and denitrosylation: 1, 2
- N-acetylglutaminylglutamine amide biosynthesis: 1, 1
- inosine-5'-phosphate biosynthesis II: 1, 1
- monoacylglycerol metabolism (yeast): 1, 1
- UDP-N,N'-diacetylbacillosamine biosynthesis: 1, 1
- L-tryptophan degradation X (mammalian, via tryptamine): 1, 1
- indole-3-acetate biosynthesis V (bacteria and fungi): 1, 1
- ammonia oxidation III: 1, 0
- shikimate degradation II: 1, 1

Biomass reaction BIOMASS: 0.138923 L-Threonine + 111.152 H2O + 111.256 ATP + 0.0672157 L-Aspartate + 0.0450965 NADP + 0.104983 TTP + 0.0145151 CoA + 0.0513532 L-Glutamine + 0.111148 L-Glutamate + 0.0740129 UTP + 0.184335 L-Arginine + 0.0450965 NAD + 0.078092 CTP + 0.149837 L-Alanine + 0.0407058 L-Histidine + 0.104345 GTP + 0.0218517 L-Methionine + 0.0644117 L-Asparagine + 0.0424946 H4PteGlun + 0.60124 Palmitate + 0.219716 L-Serine + 0.0729523 L-Cysteine + 0.00134904 FMN + 0.00085714 FAD + 0.0254481 L-Phenylalanine + 0.0297659 L-Tryptophan + 0.360041 Glycine + 0.113954 L-Lysine + 0.0450151 dGTP + 0.148204 L-Leucine + 0.103041 dATP + 0.0583122 L-Isoleucine + 0.0308968 L-Tyrosine + 0.136358 L-Valine + 0.048905 dCTP + 0.129845 L-Proline + 0.0353313 STEARATE + 0.0599224 METHYLENE_HEXADECANOATE + 3.50735e-05 [N-acetylglucosamine-N-acetylmuramoyl-L-alanyl-D-glutamyl-L-lysyl-D-alanyl-D-alanine]2 diphospho-undecaprenyl + 0.0118612 PETROSELINATE + 0.0734145 MYRISTATE + 0.0407216 PALMITOLEATE + 1.00507e-06 glycerol_teichoic_acid => 111.152 H+ + 111.152 Phosphate + 111.152 ADP + x_BIOMASS